Enterococcus faecalis ATCC 29212 (maitevs/proyecto_redes): Selenoamino acid metabolism
Organism: Enterococcus faecalis ATCC 29212
4 reactions and 5 genes.
The model file names no subsystems; reactions are grouped by the subsystem or pathway that their identifiers have in BiGG, VMH, KEGG or MetaCyc, so a group may be only a fragment of its pathway.

1. Se-Adenosylselenohomocysteine Hydrolase (SEAHCYSHYD), EC 3.3.1.1
   H2O + Se-Adenosylselenohomocysteine => Adenosine + Selenohomocysteine  (cytosol)
   Genes: WP_002389413.1

2. Selanocystathionine Beta-Synthase (SELCYSTS), EC 4.2.1.22
   Selenohomocysteine + L-serine => H2O + Selenocystathionine  (cytosol)
   Genes: BQ6123_RS07620

3. Selenophosphate Synthase (SELNPS), EC 2.7.9.3
   ATP-energy + H2O + Selenide => AMP + phosphate + Selenophosphate  (cytosol)
   Genes: BQ6123_RS08880

4. Cystathionine Gamma-Lyase (HMR_7137)
   H2O + Selenomethionine <=> 2-Oxobutanoate + Methaneselenol + Ammonium  (cytosol)
   Genes: 1201292.3.3282.peg or 1201292.3.3283.peg